729.0 (lanl/friendlyNets): Purine metabolism
Organism: Parahaemophilus parainfluenzae
68 reactions and 51 genes.
The model file names no subsystems; reactions are grouped by the subsystem or pathway that their identifiers have in BiGG, VMH, KEGG or MetaCyc, so a group may be only a fragment of its pathway.

reaction | equation | compartment | EC | gene rule | PMID
rxn01962_c0: XTP pyrophosphohydrolase | XTP + H2O => XMP + PPi + 2 H+ | cytosol | 3.6.1.-, 3.6.1.19, 3.6.1.66 | WP_128786855.1 | -
rxn00917_c0: Xanthosine-5'-phosphate:L-glutamine amido-ligase (AMP-forming) | H2O + ATP + L-Glutamine + XMP => PPi + AMP + L-Glutamate + 3 H+ + GMP | cytosol | 6.3.5.2 | WP_128787499.1 or WP_128787499.1 | -
rxn00913_c0: Guanosine 5'-monophosphate phosphohydrolase | GMP + H2O => Guanosine + Phosphate | cytosol | 3.1.3.5 | WP_128787917.1 or WP_128787585.1 or WP_049357781.1 or WP_128786797.1 or WP_049357318.1 | -
rxn01548_c0: guanosine:phosphate alpha-D-ribosyltransferase | Phosphate + Guanosine <=> Guanine + Ribose 1-phosphate | cytosol | 2.4.2.1, 2.4.2.15 | WP_049362431.1 | -
rxn00915_c0: GMP:diphosphate 5-phospho-alpha-D-ribosyltransferase | PRPP + Guanine => PPi + H+ + GMP | cytosol | 2.4.2.22, 2.4.2.7, 2.4.2.8 | WP_128787553.1 or WP_128787884.1 | -
rxn00239_c0: ATP:GMP phosphotransferase | ATP + H+ + GMP <=> ADP + GDP | cytosol | 2.7.4.8 | WP_041918290.1 | -
rxn01446_c0: Deoxyguanosine:orthophosphate ribosyltransferase | Phosphate + Deoxyguanosine <=> Guanine + deoxyribose-1-phosphate | cytosol | 2.4.2.1, 2.4.2.4 | WP_049362431.1 | -
rxn01859_c0: Deoxyadenosine:orthophosphate ribosyltransferase | Phosphate + Deoxyadenosine <=> deoxyribose-1-phosphate + Adenine | cytosol | 2.4.2.1 | WP_049362431.1 | -
rxn00139_c0: AMP:diphosphate phospho-D-ribosyltransferase | PRPP + Adenine => PPi + AMP + H+ | cytosol | 2.4.2.7, 2.4.2.8 | WP_049357606.1 | -
rxn01138_c0: Adenosine:phosphate alpha-D-ribosyltransferase | Phosphate + Adenosine <=> Adenine + Ribose 1-phosphate | cytosol | 2.4.2.1 | WP_049362431.1 | -
rxn01358_c0: inosine:phosphate alpha-D-ribosyltransferase | Inosine + Phosphate <=> Ribose 1-phosphate + HYXN | cytosol | 2.4.2.1, 2.4.2.15 | WP_049362431.1 | -
rxn00836_c0: IMP:diphosphate phospho-D-ribosyltransferase | PRPP + HYXN => IMP + PPi + H+ | cytosol | 2.4.2.8 | WP_128787553.1 | -
rxn00838_c0: IMP:L-aspartate ligase (GDP-forming) | GTP + L-Aspartate + IMP => Phosphate + GDP + 2 H+ + Adenylosuccinate | cytosol | 6.3.4.4 | WP_128787235.1 | -
rxn00800_c0: N6-(1,2-dicarboxyethyl)AMP AMP-lyase (fumarate-forming) | Adenylosuccinate <=> AMP + Fumarate | cytosol | 4.3.2.2 | WP_149785842.1 or WP_149785842.1 | -
rxn03136_c0: 1-(5'-Phosphoribosyl)-5-amino-4-(N-succinocarboxamide)-imidazole AMP-lyase | SAICAR <=> H+ + Fumarate + AICAR | cytosol | 4.3.2.2 | WP_149785842.1 | -
rxn03039_c0: 1-(5'-Phosphoribosyl)-5-amino-4-imidazolecarboxamide:pyrophosphate phosphoribosyltransferase | AICAR + PPi + H+ <=> 5-Amino-4-imidazolecarboxyamide + PRPP | cytosol | 2.4.2.7 | WP_049357606.1 | -
rxn00790_c0: 5-phosphoribosylamine:diphosphate phospho-alpha-D-ribosyltransferase (glutamate-amidating) | H2O + L-Glutamine + PRPP => 5-Phosphoribosylamine + PPi + L-Glutamate + H+ | cytosol | 2.4.2.14 | WP_128787390.1 | -
rxn02895_c0: 5-Phospho-D-ribosylamine:glycine ligase (ADP-forming) | ATP + Glycine + 5-Phosphoribosylamine => ADP + Phosphate + H+ + GAR | cytosol | 6.3.4.13 | WP_128786943.1 | -
rxn03004_c0: 10-Formyltetrahydrofolate:5'-phosphoribosylglycinamide formyltransferase | 10-Formyltetrahydrofolate + GAR <=> H+ + Tetrahydrofolate + N-Formyl-GAR | cytosol | 2.1.2.2 | WP_128787672.1 | -
rxn03137_c0: 10-Formyltetrahydrofolate:5'-phosphoribosyl-5-amino-4-imidazolecarboxamide formyltransferase | 10-Formyltetrahydrofolate + AICAR <=> Tetrahydrofolate + FAICAR | cytosol | 2.1.2.3 | WP_128786942.1 | -
rxn00832_c0: IMP 1,2-hydrolase (decyclizing) | H2O + IMP <=> FAICAR | cytosol | 2.1.2.3, 3.5.4.10 | WP_128786942.1 | -
rxn03084_c0: 5'-Phosphoribosylformylglycinamide:L-glutamine amido-ligase (ADP-forming) | H2O + ATP + L-Glutamine + N-Formyl-GAR => ADP + Phosphate + L-Glutamate + H+ + 5'-Phosphoribosylformylglycinamidine | cytosol | 6.3.5.3 | WP_128786799.1 and WP_128786799.1 | -
rxn02937_c0: 2-(Formamido)-N1-(5-phosphoribosyl)acetamidine cyclo-ligase (ADP-forming) | 5'-Phosphoribosylformylglycinamidine + ATP => AIR + ADP + Phosphate + H+ | cytosol | 6.3.3.1 | WP_070868750.1 | -
rxn05114_c0: 5-amino-1-(5-phospho-D-ribosyl)imidazole:carbon-dioxide ligase (ADP-forming) | ATP + H2CO3 + AIR => ADP + Phosphate + H+ + 5-phosphoribosyl-5-carboxyaminoimidazole | cytosol | 6.3.4.18 | WP_126471327.1 | -
rxn05115_c0: 5-carboxyamino-1-(5-phospho-D-ribosyl)imidazole carboxymutase | 5-phosphoribosyl-5-carboxyaminoimidazole <=> 5'-Phosphoribosyl-4-carboxy-5-aminoimidazole | cytosol | 5.4.99.18 | WP_128787333.1 | -
rxn03147_c0: 1-(5-Phosphoribosyl)-5-amino-4-carboxyimidazole:L-aspartate ligase (ADP-forming) | 5'-Phosphoribosyl-4-carboxy-5-aminoimidazole + ATP + L-Aspartate => SAICAR + ADP + Phosphate + H+ | cytosol | 6.3.2.6 | WP_049357628.1 | -
rxn01544_c0: XMP:pyrophosphate phosphoribosyltransferase | PRPP + XAN => PPi + H+ + XMP | cytosol | 2.4.2.22, 2.4.2.8 | WP_128787884.1 | -
rxn01961_c0: Xanthosine 5'-phosphate phosphohydrolase | H2O + XMP => Xanthosine + Phosphate | cytosol | 3.1.3.5 | WP_049357318.1 or WP_128787917.1 or WP_128787585.1 or WP_049357781.1 or WP_128786797.1 | -
rxn01649_c0: Xanthosine:orthophosphate ribosyltransferase | Phosphate + Xanthosine <=> XAN + Ribose 1-phosphate | cytosol | 2.4.2.-, 2.4.2.1 | WP_049362431.1 | -
rxn00834_c0: IMP:NAD+ oxidoreductase | H2O + NAD + IMP <=> NADH + H+ + XMP | cytosol | 1.1.1.205 | WP_128787496.1 | -
rxn00831_c0: Inosine 5'-monophosphate phosphohydrolase | H2O + IMP => Phosphate + Inosine | cytosol | 3.1.3.5, 3.1.3.99 | WP_128787917.1 or WP_128787585.1 or WP_049357781.1 or WP_128786797.1 or WP_049357318.1 | -
rxn01985_c0: Deoxyinosine:orthophosphate ribosyltransferase | Phosphate + Deoxyinosine <=> HYXN + deoxyribose-1-phosphate | cytosol | 2.4.2.1, 2.4.2.4 | WP_049362431.1 | -
rxn00242_c0: guanosine-3',5'-bis(diphosphate) 3'-diphosphohydrolase | Guanosine 3',5'-bis(diphosphate) + H2O => GDP + PPi | cytosol | 3.1.7.2 | WP_128787050.1 | -
rxn00097_c0: ATP:AMP phosphotransferase | ATP + AMP + H+ <=> 2 ADP | cytosol | 2.7.4.3 | WP_128786967.1 | -
rxn05234_c0: 2'-Deoxyguanosine 5'-triphosphate:oxydized-thioredoxin 2'-oxidoreductase | GTP + trdrd => H2O + dGTP + trdox | cytosol | 1.17.4.2 | WP_128787567.1 | -
rxn01354_c0: dGTP:pyruvate 2-O-phosphotransferase | dGTP + Pyruvate <=> dGDP + Phosphoenolpyruvate + H+ | cytosol | 2.7.1.40 | WP_128787365.1 | -
rxn00840_c0: dATP:pyruvate 2-O-phosphotransferase | Pyruvate + dATP <=> Phosphoenolpyruvate + H+ + dADP | cytosol | 2.7.1.40 | WP_128787365.1 | -
rxn01127_c0: ATP:dAMP phosphotransferase | dAMP + ATP + H+ <=> ADP + dADP | cytosol | 2.7.4.11, 2.7.4.3 | WP_128786967.1 | -
rxn00839_c0: ATP:dADP phosphotransferase | ATP + dADP <=> ADP + dATP | cytosol | 2.7.4.6 | WP_126469660.1 | -
rxn01509_c0: ATP:(d)GMP phosphotransferase | ATP + H+ + dGMP <=> ADP + dGDP | cytosol | 2.7.4.12, 2.7.4.8 | WP_041918290.1 | -
rxn01353_c0: ATP:dGDP phosphotransferase | ATP + dGDP <=> ADP + dGTP | cytosol | 2.7.4.6 | WP_126469660.1 | -
rxn01352_c0: dGTP triphosphohydrolase | H2O + dGTP <=> Deoxyguanosine + Triphosphate | cytosol | 3.1.5.1 | WP_128787281.1 | -
rxn01351_c0: 2'-Deoxyguanosine 5'-triphosphate diphosphohydrolase | H2O + dGTP => PPi + 2 H+ + dGMP | cytosol | 3.6.1.-, 3.6.1.19 | WP_128786794.1 | -
rxn01445_c0: 2'-Deoxyguanosine 5'-monophosphate phosphohydrolase | dGMP + H2O => Deoxyguanosine + Phosphate | cytosol | 3.1.3.5 | WP_049357318.1 or WP_128787585.1 or WP_049357781.1 or WP_128786797.1 or WP_128787917.1 | -
rxn00237_c0: ATP:GDP phosphotransferase | ATP + GDP <=> ADP + GTP | cytosol | 2.7.4.6 | WP_126469660.1 | -
rxn00132_c0: Adenosine 5'-monophosphate phosphohydrolase | H2O + AMP => Phosphate + Adenosine | cytosol | 3.1.3.5 | WP_049357318.1 or WP_128787585.1 or WP_049357781.1 or WP_128786797.1 | -
rxn00095_c0: P1,P4-bis(5'-adenosyl)-tetraphosphate nucleotidebisphosphohydrolase | AppppA + H2O => 2 ADP | cytosol | 3.6.1.41 | WP_128787792.1 | -
rxn00236_c0: GDP phosphohydrolase | H2O + GDP => Phosphate + 2 H+ + GMP | cytosol | 3.6.1.42, 3.6.1.5, 3.6.1.6 | WP_128787852.1 | -
rxn00515_c0: ATP:IDP phosphotransferase | ATP + IDP <=> ADP + ITP | cytosol | 2.7.4.6 | WP_126469660.1 | -
rxn00514_c0: Inosine 5'-triphosphate pyrophosphohydrolase | ITP + H2O => PPi + 2 H+ + IMP | cytosol | 3.6.1.-, 3.6.1.19, 3.6.1.8 | WP_128786855.1 | -
rxn00775_c0: ADPribose ribophosphohydrolase | ADPribose + H2O => AMP + 2 H+ + ribose-5-phosphate | cytosol | 3.6.1.-, 3.6.1.13, 3.6.1.21 | WP_149785906.1 | -
rxn05231_c0: 2'-Deoxyadenosine 5'-diphosphate:oxidized-thioredoxin 2'-oxidoreductase | ADP + trdrd => H2O + dADP + trdox | cytosol | 1.17.4.1 | WP_128787458.1 or WP_005637108.1 | -
rxn00304_c0: GTP:pyruvate 2-O-phosphotransferase | Pyruvate + GTP => GDP + Phosphoenolpyruvate + H+ | cytosol | 2.7.1.40 | WP_128787365.1 | -
rxn00303_c0: ATP:GTP 3'-diphosphotransferase | ATP + GTP => Guanosine 5'-triphosphate,3'-diphosphate + AMP + 2 H+ | cytosol | 2.7.6.5 | WP_128786864.1 or WP_128787050.1 | -
rxn00065_c0: ATP diphosphate-lyase (cyclizing; 3',5'-cyclic-AMP-forming) | ATP => PPi + H+ + cAMP | cytosol | 4.6.1.1 | WP_049356840.1 | -
rxn00140_c0: Adenosine 3',5'-phosphate 5'-nucleotidohydrolase | cAMP + H2O <=> AMP + H+ | cytosol | 3.1.4.17, 3.1.4.53 | WP_128787543.1 | -
rxn00101_c0: Urea amidohydrolase | Urea + H2O + 2 H+ => CO2 + 2 NH3 | cytosol | 3.5.1.5 | (WP_128787691.1 and WP_128787690.1 and WP_049356356.1) or (WP_128787695.1 and (WP_128788034.1 or WP_128787696.1) and WP_128787694.1 and WP_128787693.1) | -
rxn02521_c0: 2',3'-Cyclic AMP 3'-nucleotidohydrolase | 2',3'-Cyclic AMP + H2O => 3'-AMP + H+ | cytosol | 3.1.4.16 | WP_128787902.1 or WP_128786797.1 | -
rxn03483_c0: 2',3'-Cyclic GMP 3'-nucleotidohydrolase | 2',3'-Cyclic GMP + H2O => Gp + H+ | cytosol | 3.1.4.16 | WP_128787902.1 or WP_128786797.1 | -
rxn00241_c0: GTP phosphohydrolase (vesicle-releasing) | H2O + GTP => Phosphate + GDP + H+ | cytosol | 3.6.1.15, 3.6.1.5, 3.6.5.1 | WP_128787062.1 | -
rxn01507_c0: 2'-Deoxyadenosine 5'-monophosphate phosphohydrolase | H2O + dAMP => Phosphate + Deoxyadenosine | cytosol | 3.1.3.5 | WP_128787917.1 or WP_128787585.1 or WP_049357781.1 or WP_128786797.1 or WP_049357318.1 | -
rxn00301_c0: GTP diphosphohydrolase (diphosphate-forming) | H2O + GTP => PPi + 2 H+ + GMP | cytosol | 3.6.1.19, 3.6.1.8 | WP_128786794.1 | -
rxn05233_c0: 2'-Deoxyguanosine 5'-diphosphate:oxidized-thioredoxin 2'-oxidoreductase | GDP + trdrd => H2O + dGDP + trdox | cytosol | 1.17.4.1 | WP_128787458.1 or WP_014065005.1 or WP_005637108.1 | -
rxn00063_c0: ATP diphosphohydrolase (diphosphate-forming) | H2O + ATP => PPi + AMP + 2 H+ | cytosol | 3.6.1.8 | WP_128786794.1 or WP_128787105.1 | -
rxn02517_c0: ATP:dIDP phosphotransferase | dIDP + ATP <=> ADP + dITP | cytosol | 2.7.4.6 | WP_126469660.1 | -
rxn02518_c0: 2'-Deoxyinosine-5'-triphosphate pyrophosphohydrolase | dITP + H2O => dIMP + PPi + 2 H+ | cytosol | 3.6.1.-, 3.6.1.19 | WP_128786855.1 | -
rxn05232_c0: 2'-Deoxyadenosine 5'-triphosphate:oxydized-thioredoxin 2'-oxidoreductase | ATP + trdrd => H2O + dATP + trdox | cytosol | 1.17.4.2 | WP_128787567.1 | -
rxn04457_c0: rxn04457 | 5-Hydroxy-2-oxo-4-ureido-2,5-dihydro-1H-imidazole-5-carboxylate => (R)-Allantoin + CO2 | cytosol | - | - | -

Genes: WP_128787553.1, WP_049362431.1, WP_149785842.1, WP_049357606.1, WP_128786855.1, WP_128787543.1, WP_128787050.1, WP_128786967.1, WP_128787917.1, WP_128787585.1, WP_049357781.1, WP_128786797.1, WP_049357318.1, WP_128787365.1, WP_128787499.1, WP_128787567.1, WP_128787390.1, WP_126469660.1, WP_128787235.1, WP_128787281.1, WP_128787792.1, WP_041918290.1, WP_128787884.1, WP_049357628.1, WP_128787852.1, WP_128786942.1, WP_128787333.1, WP_149785906.1, WP_128786943.1, WP_128787458.1, WP_005637108.1, WP_128786864.1, WP_049356840.1, WP_128787691.1, WP_128787690.1, WP_049356356.1, WP_128787695.1, WP_128788034.1, WP_128787696.1, WP_128787694.1, WP_128787693.1, WP_070868750.1, WP_128787902.1, WP_128787496.1, WP_128787062.1, WP_128786794.1, WP_128786799.1, WP_014065005.1, WP_128787105.1, WP_126471327.1, WP_128787672.1